One subsystem of 180164.11 (emmamglass/ProbioticsAndWomensHealth), a genome-scale metabolic model of Blautia schinkii: 27 reactions and 30 genes.
The model file names no subsystems; reactions are grouped by the subsystem or pathway that their identifiers have in BiGG, VMH, KEGG or MetaCyc, so a group may be only a fragment of its pathway.
Identifiers like lagg:B0E33_10030 are KEGG genes, often of other species, which seem to stand in for this genome's matching genes.

- 4-Guanidinobutanamide + H2O -> 4-Guanidinobutanoate + NH3 in the cytosol. 4-Guanidinobutanamide amidohydrolase (EC 3.5.1.4), encoded by lagg:B0E33_10030 or vei:Veis_0353.
- (2S,4R)-2-amino-4-hydroxypentanedioate + 2-Oxoglutarate <-> (2R)-2-hydroxy-4-oxopentanedioate + L-Glutamate in the cytosol. L-erythro-4-Hydroxyglutamate:2-oxoglutarate aminotransferase (EC 2.6.1.1, 2.6.1.23), encoded by phar:NCTC13077_00461 or rum:CK1_24450.
- ATP + L-Glutamate <-> L-Glutamyl 5-phosphate + ADP in the cytosol. ATP-L-glutamate 5-phosphotransferase (EC 2.7.2.11), encoded by blab:EYS05_14910.
- NADPH + H+ + L-Glutamyl 5-phosphate -> L-Glutamate5-semialdehyde + NADP + Phosphate in the cytosol. Glutamate-5-Semialdehyde Dehydrogenase, Glyoxysome (EC 1.2.1.41), encoded by blab:EYS05_14925.
- 2-Oxoglutarate + Putrescine <-> 4-Aminobutanal + L-Glutamate in the cytosol. putrescine:2-oxoglutarate aminotransferase (EC 2.6.1.29, 2.6.1.82), encoded by rum:CK1_29070.
- N-Acetylornithine + 2-Oxoglutarate <-> L-Glutamate + 2-Acetamido-5-oxopentanoate in the cytosol. 2-N-acetyl-L-ornithine:2-oxoglutarate 5-aminotransferase (EC 2.6.1.11), encoded by blab:EYS05_02020 or rum:CK1_21260.
- Acetyl-CoA + L-Glutamate -> CoA + H+ + N-Acetyl-L-glutamate in the cytosol. Amino-Acid N-Acetyltransferase (EC 2.3.1.1), encoded by blab:EYS05_03955 or blab:EYS05_09975 or ccha:ELD05_03155 or dsy:DSY1415.
- N-Acetyl-L-glutamate + ATP <-> ADP + n-acetylglutamyl-phosphate in the cytosol. ACETYLGLUTKIN-RXN (EC 2.7.2.8), encoded by blab:EYS05_09980.
- n-acetylglutamyl-phosphate + NADPH + H+ <-> 2-Acetamido-5-oxopentanoate + NADP + Phosphate in the cytosol. N-Acetyl-G-Glutamyl-Phosphate Reductase, Irreversible, Mitochondrial (EC 1.2.1.38), encoded by rum:CK1_21290.
- L-Glutamate + N-Acetylornithine <-> Ornithine + N-Acetyl-L-glutamate in the cytosol. 2-N-acetyl-L-ornithine:L-glutamate N-acetyltransferase (EC 2.3.1.35), encoded by blab:EYS05_09975.
- Ornithine + H+ -> CO2 + Putrescine in the cytosol. Ornithine Decarboxylase (EC 4.1.1.17), encoded by nsh:GXM_10276.
- Ornithine + Carbamoylphosphate -> Phosphate + H+ + Citrulline in the cytosol. Carbamoyl-phosphate:L-ornithine carbamoyltransferase (EC 2.1.3.3), encoded by csci:HDCHBGLK_00892 or rum:CK1_30330.
- H2O + NADP + 4-Aminobutanal <-> NADPH + 2 H+ + GABA in the cytosol. 4-Aminobutyraldehyde:NAD+ oxidoreductase (EC 1.2.1.3), encoded by blab:EYS05_02130.
- H2O + NAD + 4-Aminobutanal <-> NADH + 2 H+ + GABA in the cytosol. 1-pyrroline dehydrogenase (EC 1.2.1.-, 1.2.1.19, 1.2.1.3), encoded by blab:EYS05_02130.
- L-Proline + NADP <-> 1-Pyrroline-5-carboxylate + NADPH + 2 H+ in the cytosol. 1-pyrroline-5-carboxylate reductase (EC 1.5.1.2), encoded by rum:CK1_38620.
- NAD + L-Proline <-> NADH + 2 H+ + 1-Pyrroline-5-carboxylate in the cytosol. 1-pyrroline-5-carboxylate reductase (EC 1.5.1.2), encoded by rum:CK1_38620.
- trans-4-Hydroxy-L-proline + NAD <-> 3-Hydroxy-L-1-pyrroline-5-carboxylate + NADH + 2 H+ in the cytosol. HPROa (EC 1.5.1.2), encoded by rum:CK1_38620.
- NADP + trans-4-Hydroxy-L-proline <-> NADPH + 2 H+ + 3-Hydroxy-L-1-pyrroline-5-carboxylate in the cytosol. L-hydroxyproline dehydrogenase (NADP) (EC 1.5.1.2), encoded by rum:CK1_38620.
- Creatinine + H2O + H+ <-> N-Methylhydantoin + NH3 in the cytosol. Creatinine iminohydrolase (EC 3.5.4.1, 3.5.4.21), encoded by nma:NMA1129.
- N-Carbamoylputrescine + H2O + 2 H+ -> CO2 + NH3 + Putrescine in the cytosol. N-Carbamoylputrescine amidohydrolase (EC 3.5.1.53), encoded by psj:PSJM300_18640.
- L-Arginine + H+ <-> CO2 + Agmatine in the cytosol. ARGDC (EC 4.1.1.19), encoded by rum:CK1_28520 or rum:CK1_02250.
- Agmatine + H2O -> Urea + Putrescine in the cytosol. Agmatinase (EC 3.5.3.11), encoded by rum:CK1_02270 or chy:CHY_0471.
- ATP + Urea + H2CO3 <-> ADP + Phosphate + H+ + Allophanate in the cytosol. Urea:carbon-dioxide ligase (ADP-forming) (EC 6.3.4.6), encoded by leb:G7066_14675.
- Allophanate + H2O + 3 H+ -> 2 CO2 + 2 NH3 in the cytosol. Urea-1-carboxylate amidohydrolase (EC 3.5.1.54), encoded by rle:pRL100433 or ndp:E2C04_14660.
- (2S)-2-amino-5-[(3-aminopropyl)amino]pentanoate + H+ -> CO2 + Spermidine in the cytosol. carboxyspermidine carboxy-lyase (spermidine-forming) (EC 4.1.1.-, 4.1.1.96), encoded by rum:CK1_02300.
- (2S)-2-amino-4-[(3-aminopropyl)amino]butanoate + H+ -> Bis(3-aminopropyl)amine + CO2 in the cytosol. carboxynorspermidine carboxy-lyase (norspermidine-forming) (EC 4.1.1.-, 4.1.1.96), encoded by rum:CK1_02300.
- N4-Acetylaminobutanal + H2O + NAD <-> 4-Acetamidobutanoate + NADH + 2 H+ in the cytosol. N4-Acetylaminobutanal:NAD+ oxidoreductase (EC 1.2.1.3), encoded by blab:EYS05_02130.

Genes: lagg:B0E33_10030, vei:Veis_0353, phar:NCTC13077_00461, rum:CK1_24450, rum:CK1_02270, chy:CHY_0471, rum:CK1_38620, nma:NMA1129, blab:EYS05_14910, nsh:GXM_10276, rum:CK1_21290, psj:PSJM300_18640, csci:HDCHBGLK_00892, rum:CK1_30330, blab:EYS05_09980, rle:pRL100433, ndp:E2C04_14660, rum:CK1_28520, rum:CK1_02250, rum:CK1_29070, blab:EYS05_02020, rum:CK1_21260, blab:EYS05_03955, blab:EYS05_09975, ccha:ELD05_03155, dsy:DSY1415, leb:G7066_14675, blab:EYS05_14925, rum:CK1_02300, blab:EYS05_02130

Subsystem: Arginine and proline metabolism